L-leucine degradation V (oxidative Stickland reaction) in an organism or community that the file does not name
Subsystem of NM10 (wtscott31/megasphaera-mjr8396c-gem), a genome-scale metabolic model of an organism or community that the file does not name. It holds 3 reactions and 1 gene.

- 2-Oxoglutarate + L-Leucine ⇌ L-Glutamate + 4MOP in the cytosol. L-Leucine:2-oxoglutarate aminotransferase (EC 2.6.1.42), encoded by APHY01000072_1_29.
- 2-Oxoglutarate + L-Valine ⇌ L-Glutamate + 3-Methyl-2-oxobutanoate in the cytosol. L-Valine:2-oxoglutarate aminotransferase (EC 2.6.1.42), encoded by APHY01000072_1_29.
- 2-Oxoglutarate + L-Isoleucine ⇌ L-Glutamate + 3MOP in the cytosol. L-Isoleucine:2-oxoglutarate aminotransferase (EC 2.6.1.42), encoded by APHY01000072_1_29.